Citrate cycle (TCA cycle) - Staphylococcus aureus subsp. aureus TW20 (MRSA)
KEGG pathway suw00020
Organism: Staphylococcus aureus subsp. aureus TW20 (MRSA) (Prokaryotes > Bacteria > Bacilli > Staphylococcus)
Derived from the reference map by orthology, which does not show that the pathway is active here.
Class: Metabolism > Carbohydrate metabolism

[Citrate cycle (TCA cycle, Krebs cycle) (module M00009, complete in this genome)]
(1) Acetyl-CoA + Oxaloacetate <=> Citrate. Citrate + CoA <=> Acetyl-CoA + H2O + Oxaloacetate (R00351, EC 2.3.3.5). Catalysed by 2-methylcitrate synthase: citZ (SATW20_16850).
(2) Citrate <=> Isocitrate. Citrate <=> cis-Aconitate + H2O (R01325, EC 4.2.1.3). Catalysed by aconitate hydratase A / 2-methylisocitrate dehydratase: citB (SATW20_13510). Then: Isocitrate <=> cis-Aconitate + H2O (R01900, EC 4.2.1.3). Catalysed by aconitate hydratase A / 2-methylisocitrate dehydratase: citB. Alternatively: Citrate <=> Isocitrate (R01324, EC 4.2.1.3). Catalysed by aconitate hydratase A / 2-methylisocitrate dehydratase: citB.
(3) Isocitrate => 2-Oxoglutarate. Isocitrate + NADP+ <=> Oxalosuccinate + NADPH + H+ (R01899, EC 1.1.1.42). Catalysed by isocitrate dehydrogenase: citC (SATW20_16840). Then: Oxalosuccinate <=> 2-Oxoglutarate + CO2 (R00268, EC 1.1.1.42). Catalysed by isocitrate dehydrogenase: citC. Alternatively: Isocitrate + NADP+ <=> 2-Oxoglutarate + CO2 + NADPH + H+ (R00267, EC 1.1.1.42). Catalysed by isocitrate dehydrogenase: citC.
(4) 2-Oxoglutarate + Enzyme N6-(lipoyl)lysine => [Dihydrolipoyllysine-residue succinyltransferase] S-succinyldihydrolipoyllysine. 2-Oxoglutarate + Thiamin diphosphate <=> 3-Carboxy-1-hydroxypropyl-ThPP + CO2 (R00621, EC 1.2.4.2). Catalysed by 2-oxoglutarate dehydrogenase E1 component: odhA (SATW20_14140). Then: 3-Carboxy-1-hydroxypropyl-ThPP + Enzyme N6-(lipoyl)lysine <=> [Dihydrolipoyllysine-residue succinyltransferase] S-succinyldihydrolipoyllysine + Thiamin diphosphate (R03316, EC 1.2.4.2). Catalysed by 2-oxoglutarate dehydrogenase E1 component: odhA. Alternatively: 2-Oxoglutarate + Enzyme N6-(lipoyl)lysine <=> [Dihydrolipoyllysine-residue succinyltransferase] S-succinyldihydrolipoyllysine + CO2 (R01700, EC 1.2.4.2). Catalysed by 2-oxoglutarate dehydrogenase E1 component: odhA.
(5) [Dihydrolipoyllysine-residue succinyltransferase] S-succinyldihydrolipoyllysine <=> Succinyl-CoA + Enzyme N6-(dihydrolipoyl)lysine. Succinyl-CoA + Enzyme N6-(dihydrolipoyl)lysine <=> CoA + [Dihydrolipoyllysine-residue succinyltransferase] S-succinyldihydrolipoyllysine (R02570, EC 2.3.1.61). Catalysed by 2-oxoglutarate dehydrogenase E2 component (dihydrolipoamide succinyltransferase): odhB (SATW20_14130).
(6) Enzyme N6-(dihydrolipoyl)lysine <=> Enzyme N6-(lipoyl)lysine. Enzyme N6-(dihydrolipoyl)lysine + NAD+ <=> Enzyme N6-(lipoyl)lysine + NADH + H+ (R07618, EC 1.8.1.4). Catalysed by dihydrolipoyl dehydrogenase: pdhD (SATW20_10910), bfmBC (SATW20_15150).
- Alternative to steps 4-5: 2-Oxoglutarate <=> Succinyl-CoA. 2 Reduced ferredoxin + Succinyl-CoA + CO2 + 2 H+ <=> 2 Oxidized ferredoxin + 2-Oxoglutarate + CoA (R01197, EC 1.2.7.11, 1.2.7.3). Catalysed by 2-oxoglutarate/2-oxoacid ferredoxin oxidoreductase subunit alpha: SATW20_12830; 2-oxoglutarate/2-oxoacid ferredoxin oxidoreductase subunit beta: SATW20_12840.
(7) Succinyl-CoA <=> Succinate. ATP + Succinate + CoA <=> ADP + Orthophosphate + Succinyl-CoA (R00405, EC 6.2.1.5). Catalysed by succinyl-CoA synthetase alpha subunit: SATW20_12400; succinyl-CoA synthetase beta subunit: SATW20_12390.
(8) Succinate <=> Fumarate. Quinone + Succinate <=> Hydroquinone + Fumarate (R02164, EC 1.3.5.1). Catalysed by succinate dehydrogenase flavoprotein subunit: sdhA (SATW20_11420); succinate dehydrogenase iron-sulfur subunit: sdhB (SATW20_11430); succinate dehydrogenase cytochrome b subunit: sdhC (SATW20_11410).
(9) Fumarate <=> (S)-Malate. (S)-Malate <=> Fumarate + H2O (R01082, EC 4.2.1.2). Catalysed by fumarate hydratase, class II: citG (SATW20_18450).
(10) (S)-Malate => Oxaloacetate. (S)-Malate + Quinone <=> Oxaloacetate + Hydroquinone (R00361, EC 1.1.5.4). Catalysed by malate dehydrogenase (quinone): mqo1 (SATW20_24970), mqo2 (SATW20_27460).

[Pyruvate oxidation, pyruvate => acetyl-CoA (module M00307, complete in this genome)]
(1) Pyruvate + Thiamin diphosphate => 2-(alpha-Hydroxyethyl)thiamine diphosphate. Pyruvate + Thiamin diphosphate <=> 2-(alpha-Hydroxyethyl)thiamine diphosphate + CO2 (R00014, EC 1.2.4.1). Catalysed by pyruvate dehydrogenase E1 component subunit alpha: pdhA (SATW20_10880); pyruvate dehydrogenase E1 component subunit beta: pdhB (SATW20_10890).
(2) 2-(alpha-Hydroxyethyl)thiamine diphosphate + Enzyme N6-(lipoyl)lysine <=> [Dihydrolipoyllysine-residue acetyltransferase] S-acetyldihydrolipoyllysine + Thiamin diphosphate (R03270, EC 1.2.4.1). Catalysed by pyruvate dehydrogenase E1 component subunit alpha: pdhA; pyruvate dehydrogenase E1 component subunit beta: pdhB.
(3) [Dihydrolipoyllysine-residue acetyltransferase] S-acetyldihydrolipoyllysine <=> Acetyl-CoA + Enzyme N6-(dihydrolipoyl)lysine. Acetyl-CoA + Enzyme N6-(dihydrolipoyl)lysine <=> CoA + [Dihydrolipoyllysine-residue acetyltransferase] S-acetyldihydrolipoyllysine (R02569, EC 2.3.1.12). Catalysed by pyruvate dehydrogenase E2 component (dihydrolipoyllysine-residue acetyltransferase): pdhC (SATW20_10900).
- Alternative to steps 1-3: Pyruvate => Acetyl-CoA. Pyruvate + CoA + NAD+ <=> Acetyl-CoA + CO2 + NADH + H+ (R00209, EC 1.2.1.104). Catalysed by pyruvate dehydrogenase E1 component subunit alpha: pdhA; pyruvate dehydrogenase E1 component subunit beta: pdhB; dihydrolipoyl dehydrogenase: pdhD, bfmBC; pyruvate dehydrogenase E2 component (dihydrolipoyllysine-residue acetyltransferase): pdhC. Alternatively: 2 Reduced ferredoxin + Acetyl-CoA + CO2 + 2 H+ <=> 2 Oxidized ferredoxin + Pyruvate + CoA (R01196, EC 1.2.7.11). Catalysed by 2-oxoglutarate/2-oxoacid ferredoxin oxidoreductase subunit alpha: SATW20_12830; 2-oxoglutarate/2-oxoacid ferredoxin oxidoreductase subunit beta: SATW20_12840.
(4) Enzyme N6-(dihydrolipoyl)lysine <=> Enzyme N6-(lipoyl)lysine. Reaction R07618 (pdhD, bfmBC), as in step 6 of module M00009.

[Further reactions]
- Oxaloacetate => Phosphoenolpyruvate. ATP + Oxaloacetate <=> ADP + Phosphoenolpyruvate + CO2 (R00341, EC 4.1.1.49). Catalysed by phosphoenolpyruvate carboxykinase (ATP): pckA (SATW20_17800).
- Pyruvate => Oxaloacetate. ATP + Pyruvate + HCO3- <=> ADP + Orthophosphate + Oxaloacetate (R00344, EC 6.4.1.1). Catalysed by pyruvate carboxylase: SATW20_11090.

[Modules complete in this genome]
- Citrate cycle, first carbon oxidation, oxaloacetate => 2-oxoglutarate (M00010)
- Citrate cycle, second carbon oxidation, 2-oxoglutarate => oxaloacetate (M00011)
- Gluconeogenesis, oxaloacetate => fructose-6P (M00003)
- Citrate cycle (TCA cycle, Krebs cycle) (M00009)
- Pyruvate oxidation, pyruvate => acetyl-CoA (M00307)
